Pathway: Glycolysis / Gluconeogenesis - Bartonella sp. Raccoon60
KEGG pathway barr00010
Organism: Bartonella sp. Raccoon60 (Prokaryotes > Bacteria > Alphaproteobacteria > Bartonella)
Projected from a reference pathway through KEGG orthologs, so not all of it need apply to this organism.
Class: Metabolism > Carbohydrate metabolism

Glycolysis is the process of converting glucose into pyruvate and generating small amounts of ATP (energy) and NADH (reducing power). It is a central pathway that produces important precursor metabolites: six-carbon compounds of glucose-6P and fructose-6P and three-carbon compounds of glycerone-P, glyceraldehyde-3P, glycerate-3P, phosphoenolpyruvate, and pyruvate. Acetyl-CoA, another important precursor metabolite, is produced by oxidative decarboxylation of pyruvate. When the enzyme genes of this pathway are examined in completely sequenced genomes, the reaction steps of three-carbon compounds from glycerone-P to pyruvate form a conserved core module, which is found in almost all organisms and which sometimes contains operon structures in bacterial genomes. Gluconeogenesis is a synthesis pathway of glucose from noncarbohydrate precursors. It is essentially a reversal of glycolysis with minor variations of alternative paths.

Pyruvate oxidation, pyruvate => acetyl-CoA (module M00307, complete in this genome):
1. Pyruvate + Thiamin diphosphate => 2-(alpha-Hydroxyethyl)thiamine diphosphate. Pyruvate + Thiamin diphosphate <=> 2-(alpha-Hydroxyethyl)thiamine diphosphate + CO2 (R00014, EC 1.2.4.1). Catalysed by pyruvate dehydrogenase E1 component subunit alpha: Bra60_007660; pyruvate dehydrogenase E1 component subunit beta: Bra60_007650.
2. 2-(alpha-Hydroxyethyl)thiamine diphosphate + Enzyme N6-(lipoyl)lysine <=> [Dihydrolipoyllysine-residue acetyltransferase] S-acetyldihydrolipoyllysine + Thiamin diphosphate (R03270, EC 1.2.4.1). Catalysed by pyruvate dehydrogenase E1 component subunit alpha: Bra60_007660; pyruvate dehydrogenase E1 component subunit beta: Bra60_007650.
3. [Dihydrolipoyllysine-residue acetyltransferase] S-acetyldihydrolipoyllysine <=> Acetyl-CoA + Enzyme N6-(dihydrolipoyl)lysine. Acetyl-CoA + Enzyme N6-(dihydrolipoyl)lysine <=> CoA + [Dihydrolipoyllysine-residue acetyltransferase] S-acetyldihydrolipoyllysine (R02569, EC 2.3.1.12). Catalysed by pyruvate dehydrogenase E2 component (dihydrolipoyllysine-residue acetyltransferase): Bra60_007640.
- Alternative to steps 1-3: Pyruvate => Acetyl-CoA. Pyruvate + CoA + NAD+ <=> Acetyl-CoA + CO2 + NADH + H+ (R00209, EC 1.2.1.104). Catalysed by pyruvate dehydrogenase E1 component subunit alpha: Bra60_007660; pyruvate dehydrogenase E1 component subunit beta: Bra60_007650; dihydrolipoyl dehydrogenase: Bra60_007630, Bra60_013300; pyruvate dehydrogenase E2 component (dihydrolipoyllysine-residue acetyltransferase): Bra60_007640.
4. Enzyme N6-(dihydrolipoyl)lysine <=> Enzyme N6-(lipoyl)lysine. Enzyme N6-(dihydrolipoyl)lysine + NAD+ <=> Enzyme N6-(lipoyl)lysine + NADH + H+ (R07618, EC 1.8.1.4). Catalysed by dihydrolipoyl dehydrogenase: Bra60_007630, Bra60_013300.

Gluconeogenesis, oxaloacetate => fructose-6P (module M00003, partly present):
1. Oxaloacetate => Phosphoenolpyruvate. Reaction R00431 or R00726 or R00341. No gene is listed for this step.
2. Phosphoenolpyruvate <=> 2-Phospho-D-glycerate. 2-Phospho-D-glycerate <=> Phosphoenolpyruvate + H2O (R00658, EC 4.2.1.11). Catalysed by enolase 1/2/3: Bra60_007690.
3. 2-Phospho-D-glycerate <=> 3-Phospho-D-glycerate (R01518, EC 5.4.2.11). Catalysed by 2,3-bisphosphoglycerate-dependent phosphoglycerate mutase: Bra60_010690.
4. 3-Phospho-D-glycerate <=> 3-Phospho-D-glyceroyl phosphate. ATP + 3-Phospho-D-glycerate <=> ADP + 3-Phospho-D-glyceroyl phosphate (R01512, EC 2.7.2.3). Catalysed by phosphoglycerate kinase: Bra60_012190.
5. 3-Phospho-D-glyceroyl phosphate <=> D-Glyceraldehyde 3-phosphate. D-Glyceraldehyde 3-phosphate + Orthophosphate + NAD+ <=> 3-Phospho-D-glyceroyl phosphate + NADH + H+ (R01061, EC 1.2.1.12). Catalysed by glyceraldehyde 3-phosphate dehydrogenase (phosphorylating): Bra60_012200.
6. D-Glyceraldehyde 3-phosphate <=> Glycerone phosphate (R01015, EC 5.3.1.1). Catalysed by triosephosphate isomerase (TIM): Bra60_007730.
7. Glycerone phosphate + D-Glyceraldehyde 3-phosphate <=> D-Fructose 1,6-bisphosphate. D-Fructose 1,6-bisphosphate <=> Glycerone phosphate + D-Glyceraldehyde 3-phosphate (R01068, EC 4.1.2.13). Catalysed by fructose-bisphosphate aldolase, class I: Bra60_012180.
8. D-Fructose 1,6-bisphosphate => D-Fructose 6-phosphate. D-Fructose 1,6-bisphosphate + H2O <=> D-Fructose 6-phosphate + Orthophosphate (R00762, EC 3.1.3.11). Catalysed by fructose-1,6-bisphosphatase II / sedoheptulose-1,7-bisphosphatase: Bra60_007060.

Further reactions:
- alpha-D-Glucose 6-phosphate <=> D-Fructose 6-phosphate (R13199, EC 5.3.1.9). Catalysed by glucose-6-phosphate isomerase: Bra60_001230.
- alpha-D-Glucose 6-phosphate <=> beta-D-Glucose 6-phosphate (R02739, EC 5.3.1.9). Catalysed by glucose-6-phosphate isomerase: Bra60_001230.
- alpha-D-Glucose 6-phosphate <=> beta-D-Fructose 6-phosphate (R02740, EC 5.3.1.9). Catalysed by glucose-6-phosphate isomerase: Bra60_001230.
- Pyruvate <=> Phosphoenolpyruvate. ATP + Pyruvate + Orthophosphate <=> AMP + Phosphoenolpyruvate + Diphosphate (R00206, EC 2.7.9.1). Catalysed by pyruvate, orthophosphate dikinase: Bra60_009730.
- Acetate => Acetyl-CoA. ATP + Acetate + CoA <=> AMP + Diphosphate + Acetyl-CoA (R00235, EC 6.2.1.1). Catalysed by acetyl-CoA synthetase: Bra60_012520.
- Acetaldehyde <=> Acetate. Acetaldehyde + NAD+ + H2O <=> Acetate + NADH + H+ (R00710, EC 1.2.1.3). Catalysed by aldehyde dehydrogenase (NAD+): Bra60_001050.
- D-Glucose 1-phosphate <=> alpha-D-Glucose 6-phosphate (R00959, EC 5.4.2.2). Catalysed by phosphoglucomutase: Bra60_010980, Bra60_011270.

Modules complete in this genome:
- Pyruvate oxidation, pyruvate => acetyl-CoA (M00307)
